Glycerolipid metabolism in Pantoea sp. PSNIH2
Subsystem of KBase model GCF_000784965.1, a genome-scale metabolic model of Pantoea sp. PSNIH2. It holds 5 reactions and 13 genes.
The model file names no subsystems; reactions are grouped by the subsystem or pathway that their identifiers have in BiGG, VMH, KEGG or MetaCyc, so a group may be only a fragment of its pathway.

- NAD + Glycerol <-> NADH + H+ + Glycerone in the cytosol. glycerol:NAD+ 2-oxidoreductase (EC 1.1.1.6), encoded by PSNIH2_RS06265.
- ATP + Glycerone <-> ADP + H+ + Glycerone-phosphate in the cytosol. ATP:glycerone phosphotransferase (EC 2.7.1.29), encoded by PSNIH2_RS00185.
- ATP + Glycerol <-> ADP + H+ + Glycerol-3-phosphate in the cytosol. ATP:glycerol 3-phosphotransferase (EC 2.7.1.30), encoded by PSNIH2_RS16890.
- NAD + Glycerol <-> NADH + H+ + D-Glyceraldehyde in the cytosol. Glycerol:NAD+ oxidoreductase (EC 1.1.1.-, 1.1.1.1, 1.1.1.21), encoded by PSNIH2_RS12360 and PSNIH2_RS18300 and PSNIH2_RS09660 and PSNIH2_RS19730 and PSNIH2_RS09860 and PSNIH2_RS13075 and PSNIH2_RS07415 and PSNIH2_RS14245.
- H2O + NAD + D-Glyceraldehyde -> NADH + 2 H+ + Glycerate in the cytosol. D-Glyceraldehyde:NAD+ oxidoreductase (EC 1.2.1.3), encoded by PSNIH2_RS09455 and PSNIH2_RS01800.